Pyrimidine metabolism in Empedobacter brevis NBRC 14943 = ATCC 43319
Subsystem of 1218108.3 (emmamglass/ProbioticsAndWomensHealth), a genome-scale metabolic model of Empedobacter brevis NBRC 14943 = ATCC 43319. It holds 59 reactions and 49 genes.
The model file names no subsystems; reactions are grouped by the subsystem or pathway that their identifiers have in BiGG, VMH, KEGG or MetaCyc, so a group may be only a fragment of its pathway.
The model names genes by KEGG entries, such as gmc:GY4MC1_2335. These are probably homologs, not this organism's own genes.

1. 5,6-Dihydrouracil:NAD+ oxidoreductase, EC 1.3.1.1
   Hydrouracil + NAD <-> NADH + H+ + Uracil  (cytosol)
   Genes: gmc:GY4MC1_2335

2. UMP diphosphorylase, EC 2.4.2.9
   Uracil + PRPP -> PPi + H+ + UMP  (cytosol)
   Genes: ebv:F0358_03190

3. ITP:uridine 5'-phosphotransferase, EC 2.7.1.48
   ITP + Uridine <-> IDP + H+ + UMP  (cytosol)
   Genes: ebv:F0358_16205 or djj:COP05_03410 or brr:C1N80_08300

4. ITP:cytidine 5'-phosphotransferase, EC 2.7.1.48
   ITP + Cytidine <-> CMP + H+ + IDP  (cytosol)
   Genes: ebv:F0358_16205 or djj:COP05_03410 or brr:C1N80_08300

5. dUTP:uridine 5'-phosphotransferase, EC 2.7.1.48
   Uridine + dUTP <-> dUDP + H+ + UMP  (cytosol)
   Genes: ebv:F0358_16205 or djj:COP05_03410 or brr:C1N80_08300

6. dGTP:uridine 5'-phosphotransferase, EC 2.7.1.48
   dGTP + Uridine <-> H+ + UMP + dGDP  (cytosol)
   Genes: ebv:F0358_16205 or djj:COP05_03410 or brr:C1N80_08300

7. GTP:uridine 5'-phosphotransferase, EC 2.7.1.48
   GTP + Uridine <-> GDP + H+ + UMP  (cytosol)
   Genes: ebv:F0358_16205 or djj:COP05_03410 or brr:C1N80_08300

8. UTP:uridine 5'-phosphotransferase, EC 2.7.1.48
   UTP + Uridine <-> UDP + H+ + UMP  (cytosol)
   Genes: ebv:F0358_16205 or djj:COP05_03410 or brr:C1N80_08300

9. dCTP:uridine 5'-phosphotransferase, EC 2.7.1.48
   Uridine + dCTP <-> H+ + UMP + dCDP  (cytosol)
   Genes: ebv:F0358_16205 or djj:COP05_03410 or brr:C1N80_08300

10. dTTP:uridine 5'-phosphotransferase, EC 2.7.1.48
   Uridine + TTP <-> H+ + UMP + dTDP  (cytosol)
   Genes: ebv:F0358_16205 or djj:COP05_03410 or brr:C1N80_08300

11. ATP:uridine 5'-phosphotransferase, EC 2.7.1.48
   ATP + Uridine <-> ADP + H+ + UMP  (cytosol)
   Genes: ebv:F0358_16205 or djj:COP05_03410 or brr:C1N80_08300 or tlt:OCC_10494

12. dATP:uridine 5'-phosphotransferase, EC 2.7.1.48
   dATP + Uridine <-> H+ + UMP + dADP  (cytosol)
   Genes: ebv:F0358_16205 or djj:COP05_03410 or brr:C1N80_08300

13. Rxnqt-4150, EC 3.1.3.5
   H2O + UMP -> Phosphate + Uridine  (cytosol)
   Genes: ebv:F0358_11695 or fpla:A4U99_16375 or ebv:F0358_07835

14. Uridine:Phosphate Alpha-D-Ribosyltransferase, EC 2.4.2.2, 2.4.2.3
   Phosphate + Uridine <-> Uracil + Ribose 1-phosphate  (cytosol)
   Genes: ebv:F0358_12625

15. deoxyuridine:orthophosphate 2-deoxy-D-ribosyltransferase, EC 2.4.2.1, 2.4.2.23, 2.4.2.3
   Deoxyuridine + Phosphate <-> Uracil + deoxyribose-1-phosphate  (cytosol)
   Genes: ebv:F0358_11390 or ebv:F0358_12625

16. Cytidine Deaminase, EC 3.5.4.5
   H2O + H+ + Cytidine <-> NH3 + Uridine  (cytosol)
   Genes: ebv:F0358_01695

17. Ump Kinase, EC 2.7.4.14, 2.7.4.22, 2.7.4.4
   ATP + H+ + UMP <-> ADP + UDP  (cytosol)
   Genes: ebv:F0358_15995 or ebv:F0358_03360

18. dATP:cytidine 5'-phosphotransferase, EC 2.7.1.48
   dATP + Cytidine <-> CMP + H+ + dADP  (cytosol)
   Genes: ebv:F0358_16205 or djj:COP05_03410 or brr:C1N80_08300

19. dTTP:cytidine 5'-phosphotransferase, EC 2.7.1.48
   TTP + Cytidine <-> dTDP + CMP + H+  (cytosol)
   Genes: ebv:F0358_16205 or djj:COP05_03410 or brr:C1N80_08300

20. Dtdp Phosphotransferase, EC 2.7.4.6
   ATP + dTDP <-> ADP + TTP  (cytosol)
   Genes: ebv:F0358_03060

21. ATP:dTMP phosphotransferase, EC 2.7.4.12, 2.7.4.13, 2.7.4.9
   ATP + H+ + dTMP <-> ADP + dTDP  (cytosol)

22. dCTP:cytidine 5'-phosphotransferase, EC 2.7.1.48
   dCTP + Cytidine <-> CMP + dCDP + H+  (cytosol)
   Genes: ebv:F0358_16205 or djj:COP05_03410 or brr:C1N80_08300

23. Dcdp Phosphotransferase, EC 2.7.4.6
   ATP + dCDP <-> ADP + dCTP  (cytosol)
   Genes: ebv:F0358_03060

24. 2'-Deoxycytidine diphosphate:oxidized-thioredoxin 2'-oxidoreductase, EC 1.17.4.1
   CDP + trdrd <-> H2O + dCDP + trdox  (cytosol)
   Genes: ebv:F0358_16370 or ebv:F0358_16375

25. Cytidylate Kinase, EC 2.7.4.14, 2.7.4.25
   ATP + H+ + dCMP <-> ADP + dCDP  (cytosol)
   Genes: ebv:F0358_03360

26. Thioredoxin Reductase (Nadph), EC 1.6.4.5, 1.8.1.9
   trdox + NADPH + H+ <-> trdrd + NADP  (cytosol)
   Genes: elm:ELI_0642 or ebv:F0358_10335 or msal:DSM43276_02439 or mkn:MKAN_27165 or nvr:FEJ81_11325 or ebv:F0358_07010 or ebv:F0358_10170 or goq:ACH46_10195 or shg:Sph21_1480 or mphl:MPHLCCUG_02876 or emt:CPZ25_015905

27. 2'-Deoxyuridine 5'-diphosphate:oxidized-thioredoxin, EC 1.17.4.1
   UDP + trdrd <-> H2O + dUDP + trdox  (cytosol)
   Genes: ebv:F0358_16370 or ebv:F0358_16375

28. dUTP:cytidine 5'-phosphotransferase, EC 2.7.1.48
   dUTP + Cytidine <-> CMP + H+ + dUDP  (cytosol)
   Genes: ebv:F0358_16205 or djj:COP05_03410 or brr:C1N80_08300

29. Dudp Phosphotransferase, EC 2.7.4.6
   ATP + dUDP <-> ADP + dUTP  (cytosol)
   Genes: ebv:F0358_03060

30. Dutp Pyrophosphatase, EC 3.6.1.19, 3.6.1.23
   dUTP + H2O -> dUMP + PPi + 2 H+  (cytosol)
   Genes: ebv:F0358_03960 or ebv:F0358_09785 or ebv:F0358_08980 or pbq:C3V37_07720

31. 5'-Nucleotidase (Dump), EC 3.1.3.5
   H2O + dUMP -> Phosphate + Deoxyuridine  (cytosol)
   Genes: ebv:F0358_11695 or fpla:A4U99_16375 or ebv:F0358_07835

32. Deoxycytidine aminohydrolase, EC 3.5.4.14, 3.5.4.5
   H2O + H+ + Deoxycytidine <-> NH3 + Deoxyuridine  (cytosol)
   Genes: ebv:F0358_01695

33. ATP:deoxyuridine 5'-phosphotransferase, EC 2.7.1.21
   ATP + Deoxyuridine <-> ADP + H+ + dUMP  (cytosol)
   Genes: ebv:F0358_04450

34. 5,10-Methylenetetrahydrofolate:dUMP C-methyltransferase, EC 2.1.1.45
   5-10-Methylenetetrahydrofolate + dUMP -> dTMP + Dihydrofolate  (cytosol)
   Genes: ebv:F0358_07130

35. 5'-nucleotidase (dTMP), EC 3.1.3.35, 3.1.3.5
   dTMP + H2O -> Thymidine + Phosphate  (cytosol)
   Genes: ebv:F0358_11695 or fpla:A4U99_16375 or ebv:F0358_07835

36. ATP:thymidine 5'-phosphotransferase, EC 2.7.1.21
   Thymidine + ATP <-> dTMP + ADP + H+  (cytosol)
   Genes: ebv:F0358_04450

37. Dcmp Aminohydrolase, EC 3.5.4.12
   H2O + H+ + dCMP <-> NH3 + dUMP  (cytosol)
   Genes: ebv:F0358_07370

38. dGTP:cytidine 5'-phosphotransferase, EC 2.7.1.48
   dGTP + Cytidine <-> CMP + H+ + dGDP  (cytosol)
   Genes: ebv:F0358_16205 or djj:COP05_03410 or brr:C1N80_08300

39. 5,6-Dihydrothymine:NAD+ oxidoreductase, EC 1.3.1.1
   Dihydrothymine + NAD <-> Thymine + NADH + H+  (cytosol)
   Genes: gmc:GY4MC1_2335

40. 5-Methylcytosine aminohydrolase, EC 3.5.4.1
   5-Methylcytosine + H2O + H+ <-> Thymine + NH3  (cytosol)
   Genes: htq:FRZ44_21780 or mno:Mnod_3349 or ebv:F0358_12425

41. Cytidine-5'-Monophosphate Phosphohydrolase, EC 3.1.3.5, 3.1.3.91
   H2O + CMP -> Phosphate + Cytidine  (cytosol)
   Genes: ebv:F0358_11695 or fpla:A4U99_16375 or ebv:F0358_07835

42. UTP:cytidine 5'-phosphotransferase, EC 2.7.1.48
   UTP + Cytidine <-> UDP + CMP + H+  (cytosol)
   Genes: ebv:F0358_16205 or djj:COP05_03410 or brr:C1N80_08300

43. ATP:cytidine 5'-phosphotransferase, EC 2.7.1.-, 2.7.1.213, 2.7.1.48
   ATP + Cytidine <-> ADP + CMP + H+  (cytosol)
   Genes: ebv:F0358_16205 or djj:COP05_03410 or brr:C1N80_08300 or tlt:OCC_10494

44. GTP:cytidine 5'-phosphotransferase, EC 2.7.1.-, 2.7.1.48
   GTP + Cytidine <-> GDP + CMP + H+  (cytosol)
   Genes: ebv:F0358_16205 or djj:COP05_03410 or brr:C1N80_08300

45. CARBPSYN-RXN, EC 6.3.5.5
   H2O + 2 ATP + L-Glutamine + H2CO3 -> Carbamoylphosphate + 2 ADP + Phosphate + L-Glutamate + 2 H+  (cytosol)
   Genes: ebv:F0358_01480 or ebv:F0358_01475 or haxi:HAALTHF_04080n

46. 3-Hydroxypropionate:Nadp+ Oxidoreductase, EC 1.1.1.-, 1.1.1.298
   Hydracrylic acid + NADP <-> 3-Oxopropanoate + NADPH + H+  (cytosol)
   Genes: ebv:F0358_01265

47. ODCase, EC 4.1.1.23
   Orotidylic acid + H+ -> CO2 + UMP  (cytosol)
   Genes: ebv:F0358_03240

48. OPRT, EC 2.4.2.10
   PPi + H+ + Orotidylic acid <-> Orotate + PRPP  (cytosol)
   Genes: ebv:F0358_03240 or serm:CLM71_07320

49. (S)-dihydroorotate:quinone oxidoreductase, EC 1.3.5.2
   S-Dihydroorotate + Chinone <-> Orotate + Quinol  (cytosol)
   Genes: ebv:F0358_07895

50. ATP:UDP phosphotransferase, EC 2.7.4.6
   ATP + UDP <-> ADP + UTP  (cytosol)
   Genes: ebv:F0358_03060

51. CTP synthase, EC 6.3.4.2
   H2O + ATP + L-Glutamine + UTP -> ADP + Phosphate + L-Glutamate + CTP + 2 H+  (cytosol)
   Genes: ebv:F0358_02095 or hhm:BN341_18130

52. ATP:CDP phosphotransferase, EC 2.7.4.6
   ATP + CDP <-> ADP + CTP  (cytosol)
   Genes: ebv:F0358_03060

53. Utp:Ammonia Ligase (Adp-Forming), EC 6.3.4.2
   ATP + NH3 + UTP -> ADP + Phosphate + CTP + 2 H+  (cytosol)
   Genes: ebv:F0358_02095 or hhm:BN341_18130

54. Atp:2'-Deoxy-5-Hydroxymethylcytidine-5'-Diphosphate Phosphotransferase, EC 2.7.4.6
   2'-Deoxy-5-hydroxymethylcytidine-5'-diphosphate + ATP <-> 2'-Deoxy-5-hydroxymethylcytidine-5'-triphosphate + ADP  (cytosol)
   Genes: ebv:F0358_03060

55. Cytidine-5'-Monophosphate Phosphoribohydrolase, EC 3.2.2.10
   H2O + CMP <-> Cytosine + alpha-D-Ribose 5-phosphate  (cytosol)
   Genes: cov:EKO29_08565

56. Cytosine aminohydrolase, EC 3.5.4.1
   Cytosine + H2O + H+ -> NH3 + Uracil  (cytosol)
   Genes: htq:FRZ44_21780 or mno:Mnod_3349 or ebv:F0358_12425

57. Cytidylate Kinase, EC 2.7.4.14, 2.7.4.25
   ATP + CMP + H+ <-> ADP + CDP  (cytosol)
   Genes: ebv:F0358_03360

58. 5'-Nucleotidase (Dcmp), EC 3.1.3.-, 3.1.3.5
   dCMP + H2O -> Deoxycytidine + Phosphate  (cytosol)
   Genes: ebv:F0358_11695 or fpla:A4U99_16375 or ebv:F0358_07835

59. ATP:deoxycitidine 5'-phosphotransferase, EC 2.7.1.145, 2.7.1.74
   ATP + Deoxycytidine <-> ADP + H+ + dCMP  (cytosol)
   Genes: ebv:F0358_10235 or tlt:OCC_10494

Genes: ebv:F0358_03190, ebv:F0358_03960, ebv:F0358_09785, ebv:F0358_08980, pbq:C3V37_07720, ebv:F0358_11390, ebv:F0358_12625, gmc:GY4MC1_2335, ebv:F0358_16205, djj:COP05_03410, brr:C1N80_08300, tlt:OCC_10494, ebv:F0358_11695, fpla:A4U99_16375, ebv:F0358_07835, elm:ELI_0642, ebv:F0358_10335, msal:DSM43276_02439, mkn:MKAN_27165, nvr:FEJ81_11325, ebv:F0358_07010, ebv:F0358_10170, goq:ACH46_10195, shg:Sph21_1480, mphl:MPHLCCUG_02876, emt:CPZ25_015905, ebv:F0358_01480, ebv:F0358_01475, haxi:HAALTHF_04080n, ebv:F0358_15995, ebv:F0358_03360, ebv:F0358_01265, ebv:F0358_01695, htq:FRZ44_21780, mno:Mnod_3349, ebv:F0358_12425, ebv:F0358_03240, serm:CLM71_07320, ebv:F0358_07895, ebv:F0358_03060, ebv:F0358_16370, ebv:F0358_16375, ebv:F0358_07130, cov:EKO29_08565, ebv:F0358_04450, ebv:F0358_07370, ebv:F0358_10235, ebv:F0358_02095, hhm:BN341_18130